Exchange and demand reactions in Levilactobacillus brevis
Subsystem of Lactobacillus brevis strain TMW 1.2111 (Tjmoutinho/Lactobacillus), a genome-scale metabolic model of Levilactobacillus brevis. It holds 102 reactions.

Boundary reactions, extracellular, both ways: H+; L-methionine R-oxide; Pb; Glycine; L-alanylglycine; ala-L-Thr-L; Putrescine; ala-L-glu-L; Salicin; Cd2+; GLUM; D-Fructose; H2O; Cu2+; Glycerol-3-phosphate; L-Arabinose; D-Mannitol; Cys-Gly; GLCN; NH3; L-Arginine; Ornithine; Ni2+; Maltose; Nicotinamide ribonucleotide; Glycerol; Gly-Met; Phosphate; L-Methionine; Choline sulfate; Zn2+; Choline; ala-L-asp-L; D-Glucose; Sucrose; Dulcose; 2-keto-3-deoxygluconate; Gly-Phe; D-Serine; L-Glutamate; GABA; L-Serine; Xylose; D-Methionine; L-Aspartate; N-Acetyl-D-glucosamine; Butyro-betaine; Gly-Cys; Ursin; XAN; Gly-Gln; Allantoin; Riboflavin; Sorbitol; D-Alanine; Galactose; Cytosine; Mg; D-Mannose; Thiamin; L-Lysine; BET; Gly-Tyr; fe3; Na+; Mn2+; Co2+; ARSENOBETAINE; L-Methionine S-oxide; Hg2+; Ala-Leu; gly-asp-L; TRHL; HYXN; crotonobetaine; gly-pro-L; Gly-Leu; O2; gly-glu-L; Ala-Gln; Uracil; L-Glutamine; met-L-ala-L; gly-asn-L; K+; LACT; Ala-His; CO2; Folate; Ca2+; L-Isoleucine; ocdca; Heme; Spermidine; meso-2,6-Diaminopimelate; L-Tryptophan; Cl-; PAN; L-Valine; Palmitate; Menaquinone 7.

Boundary reactions, cytosol, both ways: Biomass.